Path2Models BMID000000140868: Glycolysis / Gluconeogenesis
Organism: Clostridium botulinum (strain 657 / Type Ba4)
45 reactions and 71 genes.
The model assigns no subsystems; reactions are grouped by the KEGG pathway of their KEGG reaction, so a group may be only a fragment of its pathway. Arrows are two-way because the pipeline did not curate directions.

1. D-fructose-1,6-bisphosphate D-glyceraldehyde-3-phosphate-lyase (glycerone-phosphate-forming), EC 4.1.2.13
   D-fructofuranose 1,6-bisphosphate(4-) ⇌ D-glyceraldehyde 3-phosphate + glycerone phosphate  (intracellular)
   Genes: CLJ_B0240 or MetaCyc_GCP3_232_MONOMER

2. D-glyceraldehyde-3-phosphate:NAD+ oxidoreductase (phosphorylating), EC 1.2.1.12, 1.2.1.13, 1.2.1.59
   H(+) + NADH(2-) + 3-phosphonato-D-glyceroyl phosphate(4-) ⇌ D-glyceraldehyde 3-phosphate + NAD(+) + phosphate  (intracellular)
   Genes: CLJ_B0274 or CLJ_B1144 or MetaCyc_GCP3_265_MONOMER or MetaCyc_GCP3_1124_MONOMER

3. D-glyceraldehyde-3-phosphate aldose-ketose-isomerase, EC 5.3.1.1
   glycerone phosphate ⇌ D-glyceraldehyde 3-phosphate  (intracellular)
   Genes: CLJ_B0276 or MetaCyc_GCP3_267_MONOMER

4. D-glyceraldehyde 3-phosphate:NADP+ oxidoreductase, EC 1.2.1.9
   H2O + NADP(+) + D-glyceraldehyde 3-phosphate ⇌ 2 H(+) + 3-phospho-D-glycerate + NADPH  (intracellular)
   Genes: CLJ_B1296 or CLJ_B2140 or MetaCyc_GCP3_265_MONOMER or MetaCyc_GCP3_1124_MONOMER or MetaCyc_GCP3_1277_MONOMER

5. 2-Phospho-D-glycerate 2,3-phosphomutase, EC 5.4.2.1, 5.4.2.4
   3-phospho-D-glycerate ⇌ 2-phospho-D-glycerate  (intracellular)
   Genes: CLJ_B0277 or MetaCyc_GCP3_795_MONOMER or MetaCyc_GCP3_268_MONOMER

6. 2-phospho-D-glycerate hydro-lyase (phosphoenolpyruvate-forming), EC 4.2.1.11
   H2O + phosphoenolpyruvate ⇌ 2-phospho-D-glycerate  (intracellular)
   Genes: CLJ_B0278 or MetaCyc_GCP3_269_MONOMER

7. ATP:3-phospho-D-glycerate 1-phosphotransferase, EC 2.7.2.3
   3-phosphonato-D-glyceroyl phosphate(4-) + ADP ⇌ 3-phospho-D-glycerate + ATP  (intracellular)
   Genes: CLJ_B0275 or MetaCyc_GCP3_266_MONOMER

8. D-glyceraldehyde-3-phosphate:ferredoxin oxidoreductase, EC 1.2.7.5, 1.2.7.6
   2 H(+) + 3-phospho-D-glycerate + 2 reduced ferredoxin ⇌ 2 oxidized ferredoxin + H2O + D-glyceraldehyde 3-phosphate  (intracellular)
   Genes: CLJ_B2140 or CLJ_B1296

9. D-glyceraldehyde-3-phosphate:NADP+ oxidoreductase (phosphorylating), EC 1.2.1.13, 1.2.1.59
   H(+) + 3-phosphonato-D-glyceroyl phosphate(4-) + NADPH ⇌ NADP(+) + D-glyceraldehyde 3-phosphate + phosphate  (intracellular)
   Genes: CLJ_B0274 or CLJ_B1144 or MetaCyc_GCP3_265_MONOMER or MetaCyc_GCP3_1124_MONOMER

10. Acetaldehyde:NADP+ oxidoreductase, EC 1.2.1.3, 1.2.1.4, 1.2.1.5
   H2O + NADP(+) + acetaldehyde ⇌ 2 H(+) + acetate + NADPH  (intracellular)
   Genes: CLJ_B1148

11. Acetaldehyde:NAD+ oxidoreductase, EC 1.17.1.4, 1.2.1.18, 1.2.1.19, 1.2.1.21, 1.2.1.22, 1.2.1.24, 1.2.1.28, 1.2.1.3, 1.2.1.31, 1.2.1.32, 1.2.1.36, 1.2.1.39, 1.2.1.41, 1.2.1.46, 1.2.1.47, 1.2.1.48, 1.2.1.5, 1.2.1.69, 1.2.1.8, 1.5.1.12
   H2O + acetaldehyde + NAD(+) ⇌ 2 H(+) + NADH(2-) + acetate  (intracellular)
   Genes: CLJ_B1148 or MetaCyc_GCP3_1128_MONOMER or MetaCyc_GCP3_2294_MONOMER

12. Acetate:CoA ligase (ADP-forming), EC 6.2.1.13
   CoA + acetate + ATP ⇌ acetyl-CoA(4-) + ADP + phosphate  (intracellular)

13. acetyl-CoA:enzyme N6-(dihydrolipoyl)lysine S-acetyltransferase, EC 2.3.1.12
   dihydrolipoylprotein + acetyl-CoA(4-) ⇌ CoA + [Dihydrolipoyllysine-residue acetyltransferase] S-acetyldihydrolipoyllysine  (intracellular)
   Genes: CLJ_B1742 or CLJ_B0772 or CLJ_B1739 or CLJ_B1740 or CLJ_B1743

14. R03270, EC 1.2.4.1
   H(+) + [Dihydrolipoyllysine-residue acetyltransferase] S-acetyldihydrolipoyllysine + Thiamine diphosphate ⇌ 2-Hydroxyethyl-ThPP + Enzyme N6-(lipoyl)lysine  (intracellular)
   Genes: CLJ_B1739 or CLJ_B1740 or CLJ_B0772 or CLJ_B1742 or CLJ_B1743

15. pyruvate:thiamin diphosphate acetaldehydetransferase (decarboxylating), EC 1.2.4.1, 2.2.1.6, 4.1.1.1
   H(+) + H(+) + pyruvate + Thiamine diphosphate ⇌ CO(2) + 2-Hydroxyethyl-ThPP  (intracellular)
   Genes: CLJ_B1739 or CLJ_B1740 or CLJ_B0772 or CLJ_B1742 or CLJ_B1743

16. pyruvate:ferredoxin 2-oxidoreductase (CoA-acetylating), EC 1.2.7.-, 1.2.7.1
   H(+) + CO(2) + reduced ferredoxin + acetyl-CoA(4-) ⇌ CoA + oxidized ferredoxin + pyruvate  (intracellular)
   Genes: CLJ_B1234 or CLJ_B2987 or CLJ_B0772 or CLJ_B1739 or CLJ_B1740 or CLJ_B1742 or CLJ_B1743 or CLJ_B2322 or CLJ_B3455 or CLJ_B3488 or MetaCyc_GCP3_1214_MONOMER or MetaCyc_GCP3_2954_MONOMER

17. (S)-Lactate:NAD+ oxidoreductase, EC 1.1.1.27
   H(+) + NADH(2-) + pyruvate ⇌ (S)-lactate + NAD(+)  (intracellular)
   Genes: CLJ_B1617 or MetaCyc_GCP3_1594_MONOMER

18. ethanol:NAD+ oxidoreductase, EC 1.1.1.1, 1.1.1.6, 1.1.1.71, 1.1.1.78
   H(+) + NADH(2-) + acetaldehyde ⇌ ethanol + NAD(+)  (intracellular)
   Genes: CLJ_B0401 or MetaCyc_GCP3_390_MONOMER or MetaCyc_GCP3_1519_MONOMER or MetaCyc_GCP3_2301_MONOMER

19. Ethanol:NADP+ oxidoreductase, EC 1.1.1.1, 1.1.1.184, 1.1.1.191, 1.1.1.2, 1.1.1.21, 1.1.1.215, 1.1.1.263, 1.1.1.265, 1.1.1.283, 1.1.1.71, 1.1.1.72, 1.1.1.79, 1.1.1.91
   H(+) + NADPH + acetaldehyde ⇌ ethanol + NADP(+)  (intracellular)
   Genes: CLJ_B0401

20. ethanol:cytochrome c oxidoreductase, EC 1.1.2.8
   2 H(+) + 2 ferrocytochrome c + acetaldehyde ⇌ 2 ferricytochrome c + ethanol  (intracellular)
   Genes: CLJ_B0401

21. ethanol:cytochrome c oxidoreductase, EC 1.1.2.7
   2 H(+) + 2 a reduced cytochrome cL + acetaldehyde ⇌ ethanol + 2 Cytochrome cL  (intracellular)
   Genes: CLJ_B0401

22. enzyme N6-(dihydrolipoyl)lysine:NAD+ oxidoreductase, EC 1.8.1.4
   H(+) + NADH(2-) + Enzyme N6-(lipoyl)lysine ⇌ dihydrolipoylprotein + NAD(+)  (intracellular)
   Genes: CLJ_B0772 or CLJ_B1743 or CLJ_B3729 or CLJ_B3730 or CLJ_B3731 or CLJ_B1739 or CLJ_B1740 or CLJ_B1742

23. ATP:pyruvate 2-O-phosphotransferase, EC 2.7.1.40
   pyruvate + ATP ⇌ H(+) + ADP + phosphoenolpyruvate  (intracellular)
   Genes: CLJ_B3675 or CLJ_B2812 or MetaCyc_GCP3_3631_MONOMER

24. ATP:oxaloacetate carboxy-lyase (transphosphorylating;phosphoenolpyruvate-forming), EC 4.1.1.49
   CO(2) + ADP + phosphoenolpyruvate ⇌ ATP + oxaloacetate  (intracellular)

25. Acetate:CoA ligase (AMP-forming), EC 6.2.1.1
   diphosphate(3-) + AMP + acetyl-CoA(4-) ⇌ CoA + acetate + ATP  (intracellular)
   Genes: MetaCyc_GCP3_3531_MONOMER

26. ATP:D-fructose-6-phosphate 1-phosphotransferase, EC 2.7.1.11
   H(+) + D-fructofuranose 1,6-bisphosphate(4-) + ADP ⇌ ATP + beta-D-fructofuranose 6-phosphate(2-)  (intracellular)
   Genes: CLJ_B2197 or CLJ_B3676 or CLJ_B0592 or CLJ_B2846 or MetaCyc_GCP3_3632_MONOMER

27. D-Fructose-1,6-bisphosphate 1-phosphohydrolase, EC 3.1.3.11
   H2O + D-fructofuranose 1,6-bisphosphate(4-) ⇌ beta-D-fructofuranose 6-phosphate(2-) + phosphate  (intracellular)
   Genes: CLJ_B0592 or CLJ_B2846 or CLJ_B2197 or CLJ_B3676 or MetaCyc_GCP3_577_MONOMER or MetaCyc_GCP3_2813_MONOMER

28. alpha-D-Glucose 6-phosphate ketol-isomerase, EC 5.3.1.9
   beta-D-fructofuranose 6-phosphate(2-) ⇌ alpha-D-glucose 6-phosphate(2-)  (intracellular)
   Genes: CLJ_B3559 or MetaCyc_GCP3_3517_MONOMER

29. Protein-N(pai)-phosphohistidine:sugar N(pai)-phosphotransferase, EC 2.7.1.69
   2 H(+) + alpha-D-glucose 6-phosphate(2-) + Protein histidine ⇌ D-glucopyranose + Protein N(pi)-phospho-L-histidine  (intracellular)
   Genes: CLJ_B0322 or CLJ_B0325 or CLJ_B0333 or CLJ_B0342 or CLJ_B0344 or CLJ_B1713 or CLJ_B2981 or CLJ_B3064

30. Protein-N(pai)-phosphohistidine:sugar N(pai)-phosphotransferase, EC 2.7.1.69
   2 H(+) + arbutin 6-phosphate + Protein histidine ⇌ hydroquinone O-beta-D-glucopyranoside + Protein N(pi)-phospho-L-histidine  (intracellular)
   Genes: CLJ_B0325 or CLJ_B0331 or CLJ_B0333 or CLJ_B0344 or CLJ_B2981 or CLJ_B3064

31. Protein-N(pai)-phosphohistidine:sugar N(pai)-phosphotransferase, EC 2.7.1.69
   2 H(+) + salicin-6-phosphate + Protein histidine ⇌ salicin + Protein N(pi)-phospho-L-histidine  (intracellular)
   Genes: CLJ_B0325 or CLJ_B0333 or CLJ_B0344 or CLJ_B2981 or CLJ_B3064

32. alpha-D-Glucose 1-phosphate 1,6-phosphomutase, EC 5.4.2.10, 5.4.2.2, 5.4.2.5, 5.4.2.6, 5.4.2.8
   alpha-D-glucose 6-phosphate(2-) ⇌ alpha-D-glucose 1-phosphate(2-)  (intracellular)
   Genes: CLJ_B3381 or MetaCyc_GCP3_3342_MONOMER or MetaCyc_GCP3_3909_MONOMER

33. alpha-D-Glucose 6-phosphate ketol-isomerase, EC 5.1.3.15, 5.3.1.9
   alpha-D-glucose 6-phosphate(2-) ⇌ beta-D-glucose 6-phosphate(2-)  (intracellular)
   Genes: CLJ_B3559

34. D-glucose-6-phosphate aldose-ketose-isomerase, EC 5.3.1.9
   beta-D-fructofuranose 6-phosphate(2-) ⇌ beta-D-glucose 6-phosphate(2-)  (intracellular)
   Genes: CLJ_B3559 or MetaCyc_GCP3_3517_MONOMER

35. ATP:beta-D-glucose 6-phosphotransferase, EC 2.7.1.1, 2.7.1.2
   H(+) + beta-D-glucose 6-phosphate(2-) + ADP ⇌ beta-D-glucose + ATP  (intracellular)
   Genes: CLJ_B1711 or MetaCyc_GCP3_1686_MONOMER

36. Polyphosphate:D-glucose 6-phosphotransferase, EC 2.7.1.63
   beta-D-glucose + an oligophosphate ⇌ an oligophosphate + beta-D-glucose 6-phosphate(2-)  (intracellular)
   Genes: CLJ_B1711

37. Polyphosphate:D-glucose 6-phosphotransferase, EC 2.7.1.63
   an oligophosphate + alpha-D-glucose ⇌ an oligophosphate + alpha-D-glucose 6-phosphate(2-)  (intracellular)
   Genes: CLJ_B1711

38. ATP:alpha-D-glucose 6-phosphotransferase, EC 2.7.1.1, 2.7.1.2
   H(+) + alpha-D-glucose 6-phosphate(2-) + ADP ⇌ ATP + alpha-D-glucose  (intracellular)
   Genes: CLJ_B1711

39. alpha-D-Glucose 6-phosphate phosphohydrolase, EC 3.1.3.9
   H2O + alpha-D-glucose 6-phosphate(2-) ⇌ phosphate + alpha-D-glucose  (intracellular)
   Genes: CLJ_B1711

40. ADP:D-glucose 6-phosphotransferase, EC 2.7.1.147
   H(+) + AMP + alpha-D-glucose 6-phosphate(2-) ⇌ ADP + alpha-D-glucose  (intracellular)
   Genes: CLJ_B1711

41. D-glucose 1-epimerase, EC 5.1.3.3
   beta-D-glucose ⇌ alpha-D-glucose  (intracellular)

42. Arbutin 6-phosphate glucohydrolase, EC 3.2.1.86
   H2O + arbutin 6-phosphate ⇌ hydroquinone + beta-D-glucose 6-phosphate(2-)  (intracellular)
   Genes: CLJ_B1242 or CLJ_B3646

43. Salicin 6-phosphate glucohydrolase, EC 3.2.1.86
   H2O + salicin-6-phosphate ⇌ salicyl alcohol + beta-D-glucose 6-phosphate(2-)  (intracellular)
   Genes: CLJ_B1242 or CLJ_B3646

44. ADP:D-glucose 6-phosphotransferase, EC 2.7.1.147
   H(+) + AMP + beta-D-glucose 6-phosphate(2-) ⇌ beta-D-glucose + ADP  (intracellular)
   Genes: CLJ_B1711

45. ADP:D-fructose-6-phosphate 1-phosphotransferase, EC 2.7.1.146
   H(+) + AMP + D-fructofuranose 1,6-bisphosphate(4-) ⇌ ADP + beta-D-fructofuranose 6-phosphate(2-)  (intracellular)
   Genes: CLJ_B0592 or CLJ_B2197 or CLJ_B2846 or CLJ_B3676

Genes: CLJ_B0240, MetaCyc_GCP3_232_MONOMER, CLJ_B1148, MetaCyc_GCP3_1128_MONOMER, MetaCyc_GCP3_2294_MONOMER, CLJ_B0401, MetaCyc_GCP3_390_MONOMER, MetaCyc_GCP3_1519_MONOMER, MetaCyc_GCP3_2301_MONOMER, CLJ_B1739, CLJ_B1740, CLJ_B0772, CLJ_B1742, CLJ_B1743, CLJ_B1617, MetaCyc_GCP3_1594_MONOMER, CLJ_B3675, CLJ_B2812, MetaCyc_GCP3_3631_MONOMER, CLJ_B0278, MetaCyc_GCP3_269_MONOMER, CLJ_B0277, MetaCyc_GCP3_795_MONOMER, MetaCyc_GCP3_268_MONOMER, CLJ_B0274, CLJ_B1144, MetaCyc_GCP3_265_MONOMER, MetaCyc_GCP3_1124_MONOMER, CLJ_B0276, MetaCyc_GCP3_267_MONOMER, CLJ_B2197, CLJ_B3676, CLJ_B0592, CLJ_B2846, MetaCyc_GCP3_3632_MONOMER, MetaCyc_GCP3_577_MONOMER, MetaCyc_GCP3_2813_MONOMER, CLJ_B0322, CLJ_B0325, CLJ_B0333, CLJ_B0342, CLJ_B0344, CLJ_B1713, CLJ_B2981, CLJ_B3064, CLJ_B3559, MetaCyc_GCP3_3517_MONOMER, CLJ_B3381, MetaCyc_GCP3_3342_MONOMER, MetaCyc_GCP3_3909_MONOMER, CLJ_B1711, MetaCyc_GCP3_1686_MONOMER, CLJ_B3729, CLJ_B3730, CLJ_B3731, CLJ_B0275, MetaCyc_GCP3_266_MONOMER, CLJ_B0331, CLJ_B1242, CLJ_B3646, CLJ_B1296, CLJ_B2140, MetaCyc_GCP3_1277_MONOMER, CLJ_B1234, CLJ_B2987, CLJ_B2322, CLJ_B3455, CLJ_B3488, MetaCyc_GCP3_1214_MONOMER, MetaCyc_GCP3_2954_MONOMER, MetaCyc_GCP3_3531_MONOMER